One subsystem of gapfilled_cpd00003_c0 (C-CoMP-STC/GEM-mit1002), a genome-scale metabolic model of an organism or community that the file does not name: 6 reactions and 5 genes.
The model file names no subsystems; reactions are grouped by the subsystem or pathway that their identifiers have in BiGG, VMH, KEGG or MetaCyc, so a group may be only a fragment of its pathway.

- PPi + Carboxyadenylated-MPT-synthases => ATP + MPT-Synthases [c0] in the cytosol. adenylyltransferase and sulfurtransferase MOCS3 (EC 2.7.7.80), encoded by 2247.
- Molybdopterin + 2 MPT-Synthases [c0] => H2O + 8-amino-2,12,12-trihydroxy-4,4a,5a,6,9,10,11,11a,12,12a-decahydro-[1,3,2]dioxaphosphinino[4',5':5,6]pyrano[3,2-g]pteridine 2-oxide + 2 Thiocarboxylated-MPT-synthases in the cytosol. thiocarboxylated molybdopterin synthase:cyclic pyranopterin monophosphate sulfurtransferase (EC 2.8.1.12), encoded by 2243.
- H2O + 8-amino-2,12,12-trihydroxy-4,4a,5a,6,9,10,11,11a,12,12a-decahydro-[1,3,2]dioxaphosphinino[4',5':5,6]pyrano[3,2-g]pteridine 2-oxide + 2 Thiocarboxylated-MPT-synthases <=> 4 H+ + Molybdopterin + 2 C-terminal Gly-Gly residue in the cytosol. rxn41896_c0 (EC 2.8.1.12), encoded by 2243.
- H2O + (8S)-3',8-cyclo-7,8-dihydroguanosine 5'-triphosphate <=> PPi + 8-amino-2,12,12-trihydroxy-4,4a,5a,6,9,10,11,11a,12,12a-decahydro-[1,3,2]dioxaphosphinino[4',5':5,6]pyrano[3,2-g]pteridine 2-oxide in the cytosol. rxn45996_c0 (EC 4.6.1.17), encoded by 2245.
- S-Adenosyl-L-methionine + GTP + A(H2) <=> L-Methionine + H+ + 5'-Deoxyadenosine + an oxidized electron carrier + (8S)-3',8-cyclo-7,8-dihydroguanosine 5'-triphosphate in the cytosol. rxn45425_c0 (EC 4.1.99.22), encoded by 1351.
- H+ + Molybdate + 5'-O-{[({[(5aR,8R,9aR)-2-amino-4-oxo-6-sulfanyl-7-sulfido-3,5,5a,8,9a,10-hexahydro-4H-pyrano[3,2-g]pteridin-8-yl]methoxy}phosphinato)oxy]phosphinato}adenosine => H2O + AMP + Mo-molybdopterin in the cytosol. adenylyl-molybdopterin:molybdate molybdate transferase (AMP-forming) (EC 2.10.1.1), encoded by 2147.

Subsystem: molybdenum cofactor biosynthesis